ubiquinol-7 biosynthesis (prokaryotic) in an organism or community that the file does not name
Subsystem of GCA_036503815.1 (dienerlab/2026_strain_course), a genome-scale metabolic model of an organism or community that the file does not name. It holds 12 reactions and 3 genes.

reaction | equation | compartment | EC | gene rule | PMID
rxn03391 | S-Adenosyl-L-methionine + 2-Hexaprenyl-6-methoxy-1,4-benzoquinone => H+ + S-Adenosyl-homocysteine + 2-Hexaprenyl-3-methyl-6-methoxy-1,4-benzoquinone | cytosol | 2.1.1.201 | AP027764_1_4425 | -
S-adenosyl-L-methionine:3-(all-trans-octaprenyl)benzene-1,2-diol 2-O-methyltransferase | S-Adenosyl-L-methionine + 2-Octaprenyl-6-hydroxyphenol <=> H+ + S-Adenosyl-homocysteine + 2-Octaprenyl-6-methoxyphenol | cytosol | 2.1.1.222 | AP027764_1_1565 | -
S-adenosyl-L-methionine:2-nonaprenyl-3-methyl-5-hydroxy-6-methoxy-1,4-benzoquinone 3-O-methyltransferase | S-Adenosyl-L-methionine + 3-Demethylubiquinone-9 <=> S-Adenosyl-homocysteine + Ubiquinone-9 | cytosol | 2.1.1.64 | AP027764_1_1565 | -
5-demethylubiquinone-8 methyltransferase | S-Adenosyl-L-methionine + 2-Octaprenyl-3-methyl-5-hydroxy-6-methoxy-1,4-benzoquinol <=> H+ + S-Adenosyl-homocysteine + Ubiquinol-8 | cytosol | 2.1.1.64 | AP027764_1_1565 | -
3-demethylubiquinone-9 3-o-methyltransferase | S-Adenosyl-L-methionine + 2-Octaprenyl-3-methyl-5-hydroxy-6-methoxy-1,4-benzoquinone <=> H+ + S-Adenosyl-homocysteine + Ubiquinone-8 | cytosol | 2.1.1.64 | AP027764_1_1565 | -
S-adenosyl-L-methionine:3-polyprenylcatechol 1-O-methyltransferase | S-Adenosyl-L-methionine + 3-Polyprenylcatechol <=> H+ + S-Adenosyl-homocysteine + 2-Polyprenyl-6-methoxyphenol | cytosol | 2.1.1.222 | AP027764_1_1565 | -
R08781 | S-Adenosyl-L-methionine + 2-Polyprenyl-3-methyl-5-hydroxy-6-methoxy-1,4-benzoquinone <=> H+ + S-Adenosyl-homocysteine + Q | cytosol | 2.1.1.64 | AP027764_1_1565 | -
rxn03397_c0 | S-Adenosyl-L-methionine + 2-Octaprenyl-6-methoxy-1,4-benzoquinone => H+ + S-Adenosyl-homocysteine + 2-Octaprenyl-3-methyl-6-methoxy-1,4-benzoquinone | cytosol | 2.1.1.201 | AP027764_1_4425 | -
rxn03894 | 4-Hydroxybenzoate + all-trans-Hexaprenyl diphosphate => PPi + H+ + 3-Hexaprenyl-4-hydroxybenzoate | cytosol | 2.5.1.39 | AP027764_1_4225 | -
solanesyl-diphosphate:4-hydroxybenzoate nonaprenyltransferase | 4-Hydroxybenzoate + Solanesyl diphosphate => PPi + H+ + Nonaprenyl-4-hydroxybenzoate | cytosol | 2.5.1.39 | AP027764_1_4225 | -
2-Octaprenyl-6-methoxy-benzoquinol methylase | S-Adenosyl-L-methionine + 2-Octaprenyl-6-methoxy-1,4-benzoquinol => H+ + S-Adenosyl-homocysteine + 2-Octaprenyl3-methyl-6-methoxy- 1,4-benzoquinol | cytosol | 2.1.1.201 | AP027764_1_4425 | -
R08774 | S-Adenosyl-L-methionine + 2-Polyprenyl-6-methoxy-1,4-benzoquinone => H+ + S-Adenosyl-homocysteine + 2-Polyprenyl-3-methyl-6-methoxy-1,4-benzoquinone | cytosol | 2.1.1.201 | AP027764_1_4425 | -

Genes: AP027764_1_4425, AP027764_1_1565, AP027764_1_4225